Glutamate metabolism in Staphylococcus epidermidis BCM HMP0060
Subsystem of AGORA2 Staphylococcus epidermidis BCM HMP0060, a genome-scale metabolic model of Staphylococcus epidermidis BCM HMP0060, version 2.01. It holds 10 reactions and 13 genes.

1. 1-pyrroline-5-carboxylate dehydrogenase (P5CD), EC 1.5.1.12
   1-Pyrroline-5-carboxylate + 2 H2O + NAD+ => L-glutamate + H+ + NADH  (cytosol)
   Genes: HMPREF0789_RS09520

2. ATP:L-glutamate 1-phosphotransferase (G1PT)
   ATP + L-glutamate + H+ <=> ADP + L-Glutamyl 1-phosphate  (cytosol)
   Genes: HMPREF0789_RS06570 or WP_001829665.1

3. Glutamine Synthetase (GLNS), EC 6.3.1.2
   ATP + L-glutamate + Ammonium => ADP + L-glutamine + H+ + phosphate  (cytosol)
   Genes: 525374.3.1287_18.peg

4. L-Glutamate:NADP+ oxidoreductase (transaminating) (GLUOX), EC 1.4.1.13
   2 L-glutamate + NADP+ <=> 2-Oxoglutarate + L-glutamine + H+ + NADPH  (cytosol)
   Genes: HMPREF0789_RS11795 and HMPREF0789_RS11800

5. D-alanine transaminase (ALATA_D), EC 2.6.1.21
   2-Oxoglutarate + D-alanine <=> D-Glutamate + Pyruvate  (cytosol)
   Genes: HMPREF0789_RS02175 or dat

6. D-Glutamate hydro-lyase (cyclizing) (GLUHL)
   D-Glutamate <=> 5-Oxo-D-proline + H2O  (cytosol)
   Genes: HMPREF0789_RS01415

7. glutamate racemase (GLUR), EC 5.1.1.3
   D-Glutamate <=> L-glutamate  (cytosol)
   Genes: 525374.3.1144.peg

8. Glutamate Decarboxylase (GLUDC), EC 4.1.1.15
   L-glutamate + H+ => 4-Aminobutanoate + CO2  (cytosol)
   Genes: HMPREF0789_RS00430

9. glutamate synthase (NADH2) (GLUSx), EC 1.4.1.13
   2-Oxoglutarate + L-glutamine + H+ + NADH => 2 L-glutamate + NAD+  (cytosol)
   Genes: 525374.3.8_2.peg or 525374.3.9_1.peg

10. 1-pyrroline-5-carboxylate dehydrogenase (PUTA3), EC 1.5.1.12
   L-Glutamate 5-semialdehyde + H2O + NAD+ => L-glutamate + 2 H+ + NADH  (cytosol)
   Genes: HMPREF0789_RS09520

Genes: HMPREF0789_RS02175, dat, HMPREF0789_RS06570, WP_001829665.1, 525374.3.1287_18.peg, HMPREF0789_RS00430, HMPREF0789_RS01415, HMPREF0789_RS11795, HMPREF0789_RS11800, 525374.3.1144.peg, 525374.3.8_2.peg, 525374.3.9_1.peg, HMPREF0789_RS09520